Androgen metabolism in Homo sapiens
Subsystem of genericHuman (SysBioChalmers/LiverCellMetabolismSimulation), a genome-scale metabolic model of Homo sapiens. It holds 31 reactions and 29 genes.

1. HMR_1945, EC 1.14.99.9
   H+ + NADPH + O2 + pregnenolone => 17alpha-hydroxypregnenolone + H2O + NADP+  (endoplasmic reticulum)
   Genes: CYP17A1

2. HMR_1960, EC 1.14.99.-
   17alpha-hydroxypregnenolone + H+ + NADPH + O2 <=> acetate + dehydroepiandrosterone + H2O + NADP+  (endoplasmic reticulum)
   Genes: CYP17A1 or BCO2

3. 3Beta-Hydroxy-Delta5-Steroid Dehydrogenase (HMR_1968), EC 1.1.1.145
   dehydroepiandrosterone + NAD+ => 5-androstene-3,17-dione + H+ + NADH  (endoplasmic reticulum)
   Genes: HSD3B1 or HSD3B2

4. Steroid Delta-Isomerase (HMR_1971), EC 5.3.3.1
   5-androstene-3,17-dione + H+ + NAD+ => 4-androstene-3,17-dione + NADH  (endoplasmic reticulum)
   Genes: HSD3B1 or HSD3B2

5. HMR_1974, EC 1.1.1.62, 1.1.1.64
   4-androstene-3,17-dione + H+ + NADPH => NADP+ + testosterone  (endoplasmic reticulum)
   Genes: HSD17B6 or HSD17B2 or ENSG00000099251 or HSD17B1 or ENSG00000112474 or HSD17B3 or HSD17B7 or HSD17B12 or AKR1C3 or HSD17B11 or HSD17B8 or ENSG00000225312 or ENSG00000228357 or ENSG00000228712 or ENSG00000232357

6. HMR_1977, EC 1.3.1.22
   H+ + NADPH + testosterone => 5-alpha-dihydrotestosterone + NADP+  (endoplasmic reticulum)
   Genes: ENSG00000049319 or SRD5A3 or SRD5A1

7. HMR_2024, EC 1.1.1.145
   5-alpha-dihydrotestosterone + NADH <=> androstenediol + H+ + NAD+  (endoplasmic reticulum)
   Genes: HSD3B1 or HSD3B2

8. HMR_2015, EC 1.3.1.22
   4-androstene-3,17-dione + H+ + NADPH <=> 5alpha-androstane-3,17-dione + NADP+  (endoplasmic reticulum)
   Genes: ENSG00000049319 or SRD5A3 or SRD5A1

9. HMR_2017, EC 1.1.1.209, 1.1.1.213, 1.1.1.50
   5alpha-androstane-3,17-dione + H+ + NADH => androsterone + NAD+  (endoplasmic reticulum)
   Genes: AKR1C2 or AKR1C1 or AKR1C3 or AKR1C4

10. HMR_2019, EC 1.1.1.209, 1.1.1.213, 1.1.1.50
   5alpha-androstane-3,17-dione + H+ + NADPH => androsterone + NADP+  (endoplasmic reticulum)
   Genes: AKR1C2 or AKR1C1 or AKR1C3 or AKR1C4

11. HMR_2020, EC 3.1.6.2
   androsterone sulfate + H2O <=> androsterone + sulfate  (cytosol)
   Genes: STS

12. HMR_2025, EC 3.1.6.2
   5-alpha-dihydrotestosterone + sulfate <=> 5alpha-dihydrotestosterone-sulfate + H2O  (cytosol)
   Genes: STS

13. Steroid 17Alpha-Monooxygenase (HMR_1944), EC 1.14.99.9
   H+ + NADPH + O2 + pregnenolone => 17alpha-hydroxypregnenolone + H2O + NADP+  (cytosol)
   Genes: CYP17A1

14. 17Alpha-Hydroxypregnenolone Acetaldehyde-Lyase (HMR_1958), EC 4.1.2.30
   17alpha-hydroxypregnenolone + 2 H+ + 2 NADPH + O2 => acetaldehyde + dehydroepiandrosterone + 2 H2O + 2 NADP+  (cytosol)
   Genes: CYP17A1

15. 3Beta-Hydroxy-Delta5-Steroid Dehydrogenase (HMR_1967), EC 1.1.1.145
   dehydroepiandrosterone + NAD+ => 5-androstene-3,17-dione + H+ + NADH  (cytosol)
   Genes: HSD3B1 or HSD3B2

16. Steroid Delta-Isomerase (HMR_1970), EC 5.3.3.1
   5-androstene-3,17-dione + H+ + NAD+ => 4-androstene-3,17-dione + NADH  (cytosol)
   Genes: HSD3B1 or HSD3B2

17. HMR_1973, EC 1.1.1.62, 1.1.1.64
   4-androstene-3,17-dione + H+ + NADPH => NADP+ + testosterone  (cytosol)
   Genes: HSD17B6 or HSD17B2 or ENSG00000099251 or HSD17B1 or ENSG00000112474 or HSD17B3 or HSD17B7 or HSD17B12 or AKR1C3 or HSD17B11 or HSD17B8 or ENSG00000225312 or ENSG00000228357 or ENSG00000228712 or ENSG00000232357

18. 3-Oxo-5Alpha-Steroid 4-Dehydrogenase (NADP+) (HMR_1976), EC 1.3.1.22
   H+ + NADPH + testosterone => 5-alpha-dihydrotestosterone + NADP+  (cytosol)
   Genes: ENSG00000049319 or SRD5A3 or SRD5A1

19. HMR_1978, EC 1.1.1.50
   5-alpha-dihydrotestosterone + H+ + NADPH <=> 5alpha-androstane-3alpha,17beta-diol + NADP+  (cytosol)
   Genes: AKR1C4

20. HMR_2022, EC 1.1.1.145
   5-alpha-dihydrotestosterone + NADH <=> androstenediol + H+ + NAD+  (cytosol)
   Genes: HSD3B1 or HSD3B2

21. Delta4-3-Oxosteroid 5Beta-Reductase (HMR_2014), EC 1.3.1.3, 1.3.99.6
   4-androstene-3,17-dione + H+ + NADPH <=> 5alpha-androstane-3,17-dione + NADP+  (cytosol)
   Genes: AKR1D1

22. 3 (Or 17)Alpha-Hydroxysteroid Dehydrogenase (HMR_2016), EC 1.1.1.209, 1.1.1.213, 1.1.1.50
   5alpha-androstane-3,17-dione + H+ + NADH => androsterone + NAD+  (cytosol)
   Genes: AKR1C2 or AKR1C1 or AKR1C3 or AKR1C4

23. 3 (Or 17)Alpha-Hydroxysteroid Dehydrogenase (HMR_2018), EC 1.1.1.209, 1.1.1.213, 1.1.1.50
   5alpha-androstane-3,17-dione + H+ + NADPH => androsterone + NADP+  (cytosol)
   Genes: AKR1C2 or AKR1C1 or AKR1C3 or AKR1C4

24. HMR_1969, EC 2.8.2.4
   dehydroepiandrosterone + PAPS => dehydroepiandrosterone sulfate + PAP  (cytosol)
   Genes: SULT1E1

25. HMR_1959, EC 1.14.99.-
   17alpha-hydroxypregnenolone + H+ + NADPH + O2 => acetate + dehydroepiandrosterone + H2O + NADP+  (cytosol)
   Genes: CYP17A1 or BCO2

26. Alcohol Sulfotransferase (HMR_1962), EC 2.8.2.2
   17alpha-hydroxypregnenolone + PAPS => 17alpha-hydroxypregnenolone sulfate + PAP  (cytosol)
   Genes: SULT2B1

27. HMR_1963, EC 3.1.6.2
   17alpha-hydroxypregnenolone sulfate + H2O => 17alpha-hydroxypregnenolone + sulfate  (cytosol)
   Genes: STS

28. 3Beta-Hydroxy-Delta5-Steroid Dehydrogenase (HMR_1982), EC 1.1.1.145
   17alpha-hydroxypregnenolone + NAD+ => H+ + NADH + pregn-5-ene-3,20-dione-17-ol  (cytosol)
   Genes: HSD3B1 or HSD3B2

29. Steroid Delta-Isomerase (HMR_1983), EC 5.3.3.1
   pregn-5-ene-3,20-dione-17-ol => 17alpha-hydroxyprogesterone  (cytosol)
   Genes: HSD3B1 or HSD3B2

30. HMR_1952, EC 2.8.2.2
   PAPS + pregnenolone => PAP + pregnenolone sulfate  (cytosol)
   Genes: SULT2B1

31. HMR_1953, EC 3.1.6.2
   H2O + pregnenolone sulfate => pregnenolone + sulfate  (cytosol)
   Genes: STS

Genes: CYP17A1, SULT2B1, STS, BCO2, HSD3B1, HSD3B2, SULT1E1, HSD17B6, HSD17B2, ENSG00000099251, HSD17B1, ENSG00000112474, HSD17B3, HSD17B7, HSD17B12, AKR1C3, HSD17B11, HSD17B8, ENSG00000225312, ENSG00000228357, ENSG00000228712, ENSG00000232357, ENSG00000049319, SRD5A3, SRD5A1, AKR1C4, AKR1D1, AKR1C2, AKR1C1